# Cardiolipin Biosynthesis CL(14:0/14:0/18:3(9Z,12Z,15Z)/20:4(8Z,11Z,14Z,17Z)) (SMP0082771, PW083789)

Organism: Caenorhabditis elegans
Category: Metabolic

## Summary
Cardiolipin (CL) is an important component of the inner mitochondrial membrane where it constitutes about 20% of the total lipid composition. It is essential for the optimal function of numerous enzymes that are involved in mitochondrial energy metabolism (Wikipedia). Cardiolipin biosynthesis occurs mainly in the mitochondria, but there also exists an alternative synthesis route for CDP-diacylglycerol that takes place in the endoplasmic reticulum. This second route may supplement this pathway. All membrane-localized enzymes are coloured dark green in the image. First, dihydroxyacetone phosphate (or glycerone phosphate) from glycolysis is used by the cytosolic enzyme glycerol-3-phosphate dehydrogenase [NAD(+)] to synthesize sn-glycerol 3-phosphate. Second, the mitochondrial outer membrane enzyme glycerol-3-phosphate acyltransferase esterifies an acyl-group to the sn-1 position of sn-glycerol 3-phosphate to form 1-acyl-sn-glycerol 3-phosphate (lysophosphatidic acid or LPA). Third, the enzyme 1-acyl-sn-glycerol-3-phosphate acyltransferase converts LPA into phosphatidic acid (PA or 1,2-diacyl-sn-glycerol 3-phosphate) by esterifying an acyl-group to the sn-2 position of the glycerol backbone. PA is then transferred to the inner mitochondrial membrane to continue cardiolipin synthesis. Fourth, magnesium-dependent phosphatidate cytidylyltransferase catalyzes the conversion of PA into CDP-diacylglycerol. Fifth, CDP-diacylglycerol--glycerol-3-phosphate 3-phosphatidyltransferase synthesizes phosphatidylglycerophosphate (PGP). Sixth, phosphatidylglycerophosphatase and protein-tyrosine phosphatase dephosphorylates PGP to form phosphatidylglycerol (PG). Last, cardiolipin synthase catalyzes the synthesis of cardiolipin by transferring a phosphatidyl group from a second CDP-diacylglycerol to PG.

## Proteins
Probable glycerol-3-phosphate dehydrogenase 2 (gpdh-2, P34517); Probable cardiolipin synthase (CMP-forming) (crls-1, O01916); Uncharacterized protein (F13D11.3, Q19388); CDP-diacylglycerol--glycerol-3-phosphate 3-phosphatidyltransferase (pgs-1, Q9BL79); Phosphatidate cytidylyltransferase (cdgs-1, P53439); Putative 1-acyl-sn-glycerol-3-phosphate acyltransferase acl-1 (acl-1, Q93841); Probable glycerol-3-phosphate acyltransferase, mitochondrial (acl-6, Q22949)

## Metabolites
CDP-DG(14:0/14:0); CDP-DG(18:3(9Z,12Z,15Z)/20:4(8Z,11Z,14Z,17Z)); CL(14:0/14:0/18:3(9Z,12Z,15Z)/20:4(8Z,11Z,14Z,17Z)); Coenzyme A; Cytidine monophosphate; Cytidine triphosphate; Dihydroxyacetone phosphate; Glycerol 3-phosphate; Hydrogen Ion; LPA(14:0/0:0); NAD; NADH; PA(14:0/14:0); PG(14:0/14:0); PGP(14:0/14:0); Phosphate; Pyrophosphate; Tetradecanoyl-CoA; Water

## Reactions and transport
1. NADH + Dihydroxyacetone phosphate + Hydrogen Ion => NAD + Glycerol 3-phosphate; enzyme: Glycerol-3-phosphate dehydrogenase [NAD(+)], cytoplasmic (gpdh-2)
2. Tetradecanoyl-CoA + Glycerol 3-phosphate => Coenzyme A + LPA(14:0/0:0); enzyme: Probable glycerol-3-phosphate acyltransferase, mitochondrial (acl-6)
3. LPA(14:0/0:0) + Tetradecanoyl-CoA => Coenzyme A + PA(14:0/14:0); enzyme: Putative 1-acyl-sn-glycerol-3-phosphate acyltransferase acl-1 (acl-1)
4. Transport: PA(14:0/14:0) [Mitochondrial Outer Membrane] => PA(14:0/14:0) [Mitochondrial Inner Membrane]
5. PA(14:0/14:0) + Cytidine triphosphate => CDP-DG(14:0/14:0) + Pyrophosphate; enzyme: Phosphatidate cytidylyltransferase (cdgs-1); EC 2.7.7.41
6. CDP-DG(14:0/14:0) + Glycerol 3-phosphate => Cytidine monophosphate + PGP(14:0/14:0); enzyme: CDP-diacylglycerol--glycerol-3-phosphate 3-phosphatidyltransferase (pgs-1); EC 2.7.8.5
7. Water + PGP(14:0/14:0) => PG(14:0/14:0) + Phosphate; enzyme: Uncharacterized protein (F13D11.3)
8. CDP-DG(18:3(9Z,12Z,15Z)/20:4(8Z,11Z,14Z,17Z)) + PG(14:0/14:0) => Cytidine monophosphate + CL(14:0/14:0/18:3(9Z,12Z,15Z)/20:4(8Z,11Z,14Z,17Z)); enzyme: Probable cardiolipin synthase (CMP-forming) (crls-1)

## Linked pathways
Glycolysis via Dihydroxyacetone phosphate